Path2Models BMID000000140343: D-Alanine metabolism
Organism: Haemophilus influenzae (strain PittGG)
2 reactions and 5 genes.
The model assigns no subsystems; reactions are grouped by the KEGG pathway of their KEGG reaction, so a group may be only a fragment of its pathway. Arrows are two-way because the pipeline did not curate directions.

reaction | equation | compartment | EC | gene rule | PMID
D-alanine:D-alanine ligase (ADP-forming) | H(+) + D-alanyl-D-alanine + ADP + phosphate <-> 2 D-alanine zwitterion + ATP | intracellular | 6.3.2.4 | CGSHiGG_09360 or MetaCyc_GJA4_1636_MONOMER or MetaCyc_GJA4_1638_MONOMER | -
alanine racemase | D-alanine zwitterion <-> L-alanine zwitterion | intracellular | 5.1.1.1 | CGSHiGG_00040 or MetaCyc_GJA4_7_MONOMER | -

Genes: CGSHiGG_09360, MetaCyc_GJA4_1636_MONOMER, MetaCyc_GJA4_1638_MONOMER, CGSHiGG_00040, MetaCyc_GJA4_7_MONOMER